guanosine deoxyribonucleotides de novo biosynthesis II in an organism or community that the file does not name
Subsystem of output_orthofinder_from_HS (PaulineGHG/aucomana), a genome-scale metabolic model of an organism or community that the file does not name. It holds 4 reactions and 7 genes.

reaction | equation | compartment | EC | gene rule | PMID
GDPREDUCT-RXN: ribonucleoside-diphosphate reductase | GDP + a reduced thioredoxin => dGDP + an oxidized thioredoxin + H2O | cytosol | - | (c3228) or (c2776) or (c3229) or (c2777) or (c3348) | -
DGDPKIN-RXN: nucleoside diphosphate kinase | dGDP + ATP => dGTP + ADP | cytosol | - | c3041 | -
RXN0-746: anaerobic ribonucleoside-triphosphate reductase | formate + GTP + H+ => dGTP + CO2 + H2O | cytosol | - | c5337 | -
RXN0-748: ribonucleoside-diphosphate reductase | GDP + a reduced NrdH glutaredoxin-like protein => dGDP + an oxidized NrdH glutaredoxin-like protein + H2O | cytosol | - | (c3228) or (c2776) or (c3229) or (c2777) or (c3348) | -